One subsystem of Bifidobacterium_34 (cgj-tang/MAMBO_MCMC_run), a genome-scale metabolic model of an organism or community that the file does not name: 3 reactions and 3 genes.
The model file names no subsystems; reactions are grouped by the subsystem or pathway that their identifiers have in BiGG, VMH, KEGG or MetaCyc, so a group may be only a fragment of its pathway.

1. L-Glutamate racemase, EC 5.1.1.3
   L-Glutamate <=> D-Glutamate  (cytosol_0)
   Genes: kb|g.1296.peg.337

2. UDP-N-acetylmuramoyl-L-alanine:D-glutamate ligase(ADP-forming), EC 6.3.2.9
   ATP + D-Glutamate + UDP-N-acetylmuramoyl-L-alanine => ADP + Phosphate + H+ + UDP-N-acetylmuramoyl-L-alanyl-D-glutamate  (cytosol_0)
   Genes: kb|g.1296.peg.366

3. UDP-N-acetylmuramate:L-alanine ligase (ADP-forming), EC 6.3.2.8
   ATP + L-Alanine + UDP-MurNAc => ADP + Phosphate + H+ + UDP-N-acetylmuramoyl-L-alanine  (cytosol_0)
   Genes: kb|g.1296.peg.292

Subsystem: D-Glutamine and D-glutamate metabolism